857099.9 (emmamglass/PATHGENN): Glycolysis / Gluconeogenesis
Organism: Streptococcus mutans OMZ175
25 reactions and 43 genes.
The model file names no subsystems; reactions are grouped by the subsystem or pathway that their identifiers have in BiGG, VMH, KEGG or MetaCyc, so a group may be only a fragment of its pathway.
Identifiers like salx:SALLE_v1c03860 are KEGG genes, often of other species, which seem to stand in for this genome's matching genes.

reaction | equation | compartment | EC | gene rule | PMID
Phosphoglucomutase | Glucose-1-phosphate ⇌ D-glucose-6-phosphate | cytosol | 5.4.2.2, 5.4.2.5 | salx:SALLE_v1c03860 or smu:SMU_1077 | -
Glucose-6-Phosphate Isomerase | D-glucose-6-phosphate ⇌ beta-D-Glucose 6-phosphate | cytosol | 5.1.3.15, 5.3.1.9 | eri:EEI45_01100 or smut:SMUGS5_01240 | -
Salicin 6-phosphate glucohydrolase | Salicin-6P + H2O ⇌ Saligenin + beta-D-Glucose 6-phosphate | cytosol | 3.2.1.86 | smut:SMUGS5_07210 or sof:NCTC11214_02786 or smut:SMUGS5_04350 or smu:SMU_1102 | -
Arbutin 6-phosphate glucohydrolase | Arbutin-6P + H2O ⇌ Quinol + beta-D-Glucose 6-phosphate | cytosol | 3.2.1.86 | smut:SMUGS5_07210 or sof:NCTC11214_02786 or smut:SMUGS5_04350 or smu:SMU_1102 | -
Glucose-6-Phosphate Isomerase | beta-D-Glucose 6-phosphate ⇌ D-fructose-6-phosphate | cytosol | 5.3.1.9 | eri:EEI45_01100 or smut:SMUGS5_01240 | -
Glucokinase | ATP + beta-D-Glucose ⇌ ADP + H+ + beta-D-Glucose 6-phosphate | cytosol | 2.7.1.1, 2.7.1.2 | mtim:DIR46_18455 or smu:SMU_542 | -
Enzyme N6-(Dihydrolipoyl)Lysine:Nad+ Oxidoreductase; Dihydrolipoyl Dehydrogenase | Dihydrolipoamide-E + NAD ⇌ Enzyme N6-(lipoyl)lysine + NADH + H+ | cytosol | 1.8.1.4 | smj:SMULJ23_0108 or smu:SMU_1424 | -
DIHYDLIPACETRANS-RXN | Acetyl-CoA + Dihydrolipoamide ⇌ CoA + S-Acetyldihydrolipoamide | cytosol | 2.3.1.12 | smc:SmuNN2025_0117 or smj:SMULJ23_0688 | -
2-(alpha-Hydroxyethyl)thiamine diphosphate:lipoamide | Lipoamide + 2-Hydroxyethyl-ThPP ⇌ TPP + S-Acetyldihydrolipoamide | cytosol | 1.2.4.1 | smu:SMU_127 or smj:SMULJ23_0106 or ppd:Ppro_1027 or lmu:LBLM1_05095 | -
pyruvate dehydrogenase E1 component alpha subunit | Pyruvate + TPP + H+ → CO2 + 2-Hydroxyethyl-ThPP | cytosol | 1.2.4.1, 2.2.1.6, 4.1.1.1 | smut:SMUGS5_06480 or smu:SMU_127 or smj:SMULJ23_0106 or smu:SMU_232 or ppd:Ppro_1027 or lmu:LBLM1_05095 or smu:SMU_231 | -
Aldose 1-epimerase | D-Glucose ⇌ beta-D-Glucose | cytosol | 5.1.3.3 | acit:HPK19_17525 or ssv:SSU98_0443 | -
(S)-Lactate:NAD+ oxidoreductase | L-Lactate + NAD ⇌ NADH + Pyruvate + H+ | cytosol | 1.1.1.27 | smu:SMU_1115 | -
ATP:pyruvate 2-O-phosphotransferase | ADP + Phosphoenolpyruvate + H+ ⇌ ATP + Pyruvate | cytosol | 2.7.1.40 | smu:SMU_1190 | -
ALCOHOL-DEHYDROG-RXN | Ethanol + NAD ⇌ Acetaldehyde + NADH + H+ | cytosol | 1.1.1.1, 1.1.1.71 | smu:SMU_1867c or aff:H3L97_04685 or bcz:BCE33L3221 or smc:SmuNN2025_0109 or smc:SmuNN2025_0126 | -
ATP:alpha-D-glucose 6-phosphotransferase | ATP + ALPHA-D-GLUCOSE ⇌ ADP + H+ + 6-O-phosphonato-alpha-D-glucopyranose | cytosol | 2.7.1.1, 2.7.1.2 | mtim:DIR46_18455 or smu:SMU_542 | -
RXN-6182 | 6-O-phosphonato-alpha-D-glucopyranose ⇌ 6-O-phosphonato-beta-D-fructofuranose | cytosol | 5.3.1.9 | eri:EEI45_01100 or smut:SMUGS5_01240 | -
6-phosphofructokinase | ATP + 6-O-phosphonato-beta-D-fructofuranose ⇌ ADP + H+ + 1,6-di-O-phosphonato-beta-D-fructofuranose | cytosol | 2.7.1.11 | smu:SMU_1191 | -
1,6-Diphosphofructose aldolase | 1,6-di-O-phosphonato-beta-D-fructofuranose ⇌ Glycerone-phosphate + Glyceraldehyde3-phosphate | cytosol | 4.1.2.13 | smj:SMULJ23_0080 or smj:SMULJ23_1477 | -
Triosephosphate Isomerase | Glyceraldehyde3-phosphate ⇌ Glycerone-phosphate | cytosol | 5.3.1.1 | smu:SMU_715 | -
3-phosphoglyceraldehyde dehydrogenase | Glyceraldehyde3-phosphate + NAD + Phosphate ⇌ 1,3-Bisphospho-D-glycerate + NADH + H+ | cytosol | 1.2.1.12, 1.2.1.59 | smu:SMU_360 | -
3-PGK | ATP + 3-Phosphoglycerate ⇌ ADP + 1,3-Bisphospho-D-glycerate | cytosol | 2.7.2.3 | dsd:GD606_04755 or smc:SmuNN2025_1589 | -
D-glyceraldehyde 3-phosphate:NADP+ oxidoreductase | H2O + NADP + Glyceraldehyde3-phosphate ⇌ NADPH + 2 H+ + 3-Phosphoglycerate | cytosol | 1.2.1.9 | smut:SMUGS5_02985 | -
2-Phospho-D-glycerate 2,3-phosphomutase | 3-Phosphoglycerate ⇌ 2-Phospho-D-glycerate | cytosol | 5.4.2.1, 5.4.2.11, 5.4.2.12 | smu:SMU_596 or seqi:A6J79_07920 | -
14-3-2-protein | 2-Phospho-D-glycerate ⇌ Phosphoenolpyruvate + H2O | cytosol | 4.2.1.11 | pfla:Pflav_081640 or smj:SMULJ23_0806 | -
ATP:oxaloacetate carboxy-lyase (transphosphorylating) | ATP + Oxaloacetate ⇌ ADP + CO2 + Phosphoenolpyruvate | cytosol | 4.1.1.49 | smu:SMU_1389 | -

Genes: pfla:Pflav_081640, smj:SMULJ23_0806, smut:SMUGS5_06480, smu:SMU_127, smj:SMULJ23_0106, smu:SMU_232, ppd:Ppro_1027, lmu:LBLM1_05095, smu:SMU_231, salx:SALLE_v1c03860, smu:SMU_1077, smu:SMU_596, seqi:A6J79_07920, smj:SMULJ23_0108, smu:SMU_1424, smu:SMU_360, smut:SMUGS5_07210, sof:NCTC11214_02786, smut:SMUGS5_04350, smu:SMU_1102, smut:SMUGS5_02985, smc:SmuNN2025_0117, smj:SMULJ23_0688, acit:HPK19_17525, ssv:SSU98_0443, smu:SMU_1115, eri:EEI45_01100, smut:SMUGS5_01240, smu:SMU_1867c, aff:H3L97_04685, bcz:BCE33L3221, smc:SmuNN2025_0109, smc:SmuNN2025_0126, mtim:DIR46_18455, smu:SMU_542, smu:SMU_715, smu:SMU_1389, smj:SMULJ23_0080, smj:SMULJ23_1477, dsd:GD606_04755, smc:SmuNN2025_1589, smu:SMU_1190, smu:SMU_1191